One subsystem of SRR9220197.asm1 (Gibbons-Lab/2021_microbiome_course_data), a genome-scale metabolic model of an organism or community that the file does not name: 78 reactions and 1 gene.
The model file names no subsystems; reactions are grouped by the subsystem or pathway that their identifiers have in BiGG, VMH, KEGG or MetaCyc, so a group may be only a fragment of its pathway.

reaction | equation | compartment | EC | gene rule | PMID
3AMP transport via diffusion (extracellular to periplasm) | 3 AMP [extracellular space] ⇌ 3 AMP [periplasm] | several | - | - | -
3CMP transport via diffusion (extracellular to periplasm) | 3 CMP [extracellular space] ⇌ 3 CMP [periplasm] | several | - | - | -
3GMP transport via diffusion (extracellular to periplasm) | Guanosine 3 phosphate [extracellular space] ⇌ Guanosine 3 phosphate [periplasm] | several | - | - | -
3UMP transport via diffusion (extracellular to periplasm) | 3 UMP [extracellular space] ⇌ 3 UMP [periplasm] | several | - | - | -
5-Dehydro-D-gluconate transport via diffusion (extracellular to periplasm) | 5-Dehydro-D-gluconate [extracellular space] ⇌ 5-Dehydro-D-gluconate [periplasm] | several | - | - | -
4-aminobutyrate transport via diffusion (extracellular to periplasm) | 4-Aminobutanoate [extracellular space] ⇌ 4-Aminobutanoate [periplasm] | several | - | - | -
N-Acetyl-D-glucosamine transport via diffusion (extracellular to periplasm) | N-Acetyl-D-glucosamine [extracellular space] ⇌ N-Acetyl-D-glucosamine [periplasm] | several | - | - | -
Adenine transport via diffusion (extracellular to periplasm) | Adenine [extracellular space] ⇌ Adenine [periplasm] | several | - | - | -
Alpha-ketoglutarate transport via diffusion (extracellular to periplasm) | 2-Oxoglutarate [extracellular space] ⇌ 2-Oxoglutarate [periplasm] | several | - | - | -
D-alanyl-D-alanine (DalaDala) transport via diffusion (extracellular to periplasm) | D-Alanyl-D-alanine [extracellular space] ⇌ D-Alanyl-D-alanine [periplasm] | several | - | - | -
L-alanine transport via diffusion (extracellular to periplasm) | L-Alanine [extracellular space] ⇌ L-Alanine [periplasm] | several | - | - | -
GlcNAc-anhMurNAc transport via diffusion (extracellular to periplasm) | N-Acetyl-D-glucosamine(anhydrous)N-Acetylmuramic acid [extracellular space] ⇌ N-Acetyl-D-glucosamine(anhydrous)N-Acetylmuramic acid [periplasm] | several | - | - | -
L-arginine transport via diffusion (extracellular to periplasm) | L-Arginine [extracellular space] ⇌ L-Arginine [periplasm] | several | - | - | -
L-aspartate transport via diffusion (extracellular to periplasm) | L-Aspartate [extracellular space] ⇌ L-Aspartate [periplasm] | several | - | - | -
Beta-alanine transport via diffusion (extracellular to periplasm) | Beta-Alanine [extracellular space] ⇌ Beta-Alanine [periplasm] | several | - | - | -
Cadmium (Cd+2) transport via diffusion (extracellular to periplasm) | Cadmium [extracellular space] ⇌ Cadmium [periplasm] | several | - | - | -
Choline transport via diffusion (extracellular to periplasm) | Choline [extracellular space] ⇌ Choline [periplasm] | several | - | - | -
Chitobiose transport via diffusion (extracellular to periplasm) | N,N'-diacetylchitobiose [extracellular space] ⇌ N,N'-diacetylchitobiose [periplasm] | several | - | - | -
Citrate transport via diffusion (extracellular to periplasm) | Citrate [extracellular space] ⇌ Citrate [periplasm] | several | - | - | -
Cellobiose transport transport via diffusion extracellular to periplasm | Cellobiose [extracellular space] ⇌ Cellobiose [periplasm] | several | - | - | -
Chloride (Cl-1) transport via diffusion (extracellular to periplasm) | Chloride [extracellular space] ⇌ Chloride [periplasm] | several | - | - | -
Chloramphenicol transport via diffusion (extracellular to periplasm) | Chloramphenicol [extracellular space] ⇌ Chloramphenicol [periplasm] | several | - | - | -
CO2 transport via diffusion (extracellular to periplasm) | CO2 [extracellular space] ⇌ CO2 [periplasm] | several | - | none (spontaneous) | -
L-carnitine transport via diffusion (extracellular to periplasm) | L-Carnitine [extracellular space] ⇌ L-Carnitine [periplasm] | several | - | - | -
Decanoate transport via diffusion (extracellular to periplasm) | Decanoate (n-C10:0) [extracellular space] ⇌ Decanoate (n-C10:0) [periplasm] | several | - | - | -
D-serine transport via diffusion (extracellular to periplasm) | D-Serine [extracellular space] ⇌ D-Serine [periplasm] | several | - | - | -
Ethanolamine transport via diffusion (extracellular) | Ethanolamine [extracellular space] ⇌ Ethanolamine [periplasm] | several | - | - | -
Iron (II) transport via diffusion (extracellular to periplasm) | Fe2+ [extracellular space] ⇌ Fe2+ [periplasm] | several | - | - | -
Iron (III) transport via diffusion (extracellular to periplasm) | Iron (Fe3+) [extracellular space] ⇌ Iron (Fe3+) [periplasm] | several | - | - | -
D-glucose 1-phosphate transport via diffusion | D-Glucose 1-phosphate [extracellular space] ⇌ D-Glucose 1-phosphate [periplasm] | several | - | - | -
Glycero-3-phosphocholine transport via diffusion (extracellular to periplasm) | Sn-Glycero-3-phosphocholine [extracellular space] ⇌ Sn-Glycero-3-phosphocholine [periplasm] | several | - | - | -
Glycero-3-phosphoethanolamine transport via diffusion (extracellular to periplasm) | Sn-Glycero-3-phosphoethanolamine [extracellular space] ⇌ Sn-Glycero-3-phosphoethanolamine [periplasm] | several | - | - | -
Glycero-3-phospho-1-inositol transport via diffusion (extracellular to periplasm) | Sn-Glycero-3-phospho-1-inositol [extracellular space] ⇌ Sn-Glycero-3-phospho-1-inositol [periplasm] | several | - | - | -
D-gluconate transport via diffusion (extracellular to periplasm) | D-Gluconate [extracellular space] ⇌ D-Gluconate [periplasm] | several | - | - | -
L-glutamine transport via diffusion (extracellular to periplasm) | L-Glutamine [extracellular space] ⇌ L-Glutamine [periplasm] | several | - | - | -
Glycine betaine transport via diffusion (extracellular to periplasm) | Glycine betaine [extracellular space] ⇌ Glycine betaine [periplasm] | several | - | - | -
Glycerol-2-phosphate transport via diffusion (extracellular to periplasm) | Glycerol 2-phosphate [extracellular space] ⇌ Glycerol 2-phosphate [periplasm] | several | - | - | -
H2O transport via diffusion (extracellular to periplasm) | H2O [extracellular space] ⇌ H2O [periplasm] | several | - | none (spontaneous) | -
L-histidine transport via diffusion (extracellular to periplasm) | L-Histidine [extracellular space] ⇌ L-Histidine [periplasm] | several | - | - | -
Hexanoate transport via diffusion (extracellular to periplasm) | Hexanoate (n-C6:0) [extracellular space] ⇌ Hexanoate (n-C6:0) [periplasm] | several | - | - | -
L-idonate transport via diffusion (extracellular to periplasm) | L-Idonate [extracellular space] ⇌ L-Idonate [periplasm] | several | - | - | -
L-alanyl-L-glutamate transport via diffusion (extracellular to periplasm) | L-alanine-L-glutamate [extracellular space] ⇌ L-alanine-L-glutamate [periplasm] | several | - | - | -
L-leucine transport via diffusion (extracellular to periplasm) | L-Leucine [extracellular space] ⇌ L-Leucine [periplasm] | several | - | - | -
L-lysine transport via diffusion (extracellular to periplasm) | L-Lysine [extracellular space] ⇌ L-Lysine [periplasm] | several | - | - | -
D-mannose transport via diffusion (extracellular to periplasm) | D-Mannose [extracellular space] ⇌ D-Mannose [periplasm] | several | - | - | -
Methanol transport via diffusion (extracellular to periplasm) | Methanol [extracellular space] ⇌ Methanol [periplasm] | several | - | none (spontaneous) | -
D-methionine transport via diffusion (extracellular to periplasm) | D-Methionine [extracellular space] ⇌ D-Methionine [periplasm] | several | - | - | -
L-methionine transport via diffusion (extracellular to periplasm) | L-Methionine [extracellular space] ⇌ L-Methionine [periplasm] | several | - | - | -
Magnesium (Mg+2) transport via diffusion (extracellular to periplasm) | Magnesium [extracellular space] ⇌ Magnesium [periplasm] | several | - | - | -
S-methyl-L-methionine transport via diffusion (extracellular to periplasm) | S-Methyl-L-methionine [extracellular space] ⇌ S-Methyl-L-methionine [periplasm] | several | - | - | -
Ammonia transport via diffusion (extracellular to periplasm) | Ammonium [extracellular space] ⇌ Ammonium [periplasm] | several | - | none (spontaneous) | -
NMN transport via diffusion (extracellular to periplasm) | NMN [extracellular space] ⇌ NMN [periplasm] | several | - | - | -
Nitrite transport via diffusion (extracellular to periplasm) | Nitrite [extracellular space] ⇌ Nitrite [periplasm] | several | - | - | -
Nitrate transport via diffusion (extracellular to periplasm) | Nitrate [extracellular space] ⇌ Nitrate [periplasm] | several | - | - | -
Oxygen transport via diffusion (extracellular to periplasm) | O2 [extracellular space] ⇌ O2 [periplasm] | several | - | none (spontaneous) | -
Octanoate transport via diffusion (extracellular to periplasm) | Octanoate (n-C8:0) [extracellular space] ⇌ Octanoate (n-C8:0) [periplasm] | several | - | - | -
Ornithine transport via diffusion (extracellular to periplasm) | Ornithine [extracellular space] ⇌ Ornithine [periplasm] | several | - | - | -
Phenethylacetaldehyde transport via diffusion (extracellular to periplasm) | Phenylacetaldehyde [extracellular space] ⇌ Phenylacetaldehyde [periplasm] | several | - | - | -
Phenethylamine transport via diffusion (extracellular to periplasm) | Phenethylamine [extracellular space] ⇌ Phenethylamine [periplasm] | several | - | - | -
Propionate transport via diffusion | Propionate (n-C3:0) [extracellular space] ⇌ Propionate (n-C3:0) [periplasm] | several | - | - | -
L-proline transport via diffusion (extracellular to periplasm) | L-Proline [extracellular space] ⇌ L-Proline [periplasm] | several | - | - | -
Phospho-L-serine transport via diffusion (extracellular to periplasm) | O-Phospho-L-serine [extracellular space] ⇌ O-Phospho-L-serine [periplasm] | several | - | - | -
Ribose 5-phosphate transport via diffusion (extracellular to periplasm) | Alpha-D-Ribose 5-phosphate [extracellular space] ⇌ Alpha-D-Ribose 5-phosphate [periplasm] | several | - | - | -
Raffinose transport transport via diffusion extracellular to periplasm | Raffinose [extracellular space] ⇌ Raffinose [periplasm] | several | - | - | -
Selenate transport via diffusion (extracellular to periplasm) | Selenate [extracellular space] ⇌ Selenate [periplasm] | several | - | - | -
Shikimate transport via diffusion (extracellular to periplasm) | Shikimate [extracellular space] ⇌ Shikimate [periplasm] | several | - | - | -
Selenite transport via diffusion (extracellular to periplasm) | Selenite [extracellular space] ⇌ Selenite [periplasm] | several | - | - | -
Sulfate transport via diffusion (extracellular to periplasm) | Sulfate [extracellular space] ⇌ Sulfate [periplasm] | several | - | - | -
Sucrose transport transport via diffusion (extracellular to periplasm) | Sucrose [extracellular space] ⇌ Sucrose [periplasm] | several | - | - | -
Sucrose transport via permease | Sucrose [periplasm] → Sucrose [cytosol] | several | - | k141_49_187 | -
Phospho-L-threonine transport via diffusion (extracellular to periplasm) | L-Threonine O-3-phosphate [extracellular space] ⇌ L-Threonine O-3-phosphate [periplasm] | several | - | - | -
Trehalose transport via diffusion (extracellular to periplasm) | Trehalose [extracellular space] ⇌ Trehalose [periplasm] | several | - | - | -
UMP transport via diffusion (extracellular to periplasm) | UMP [extracellular space] ⇌ UMP [periplasm] | several | - | - | -
Uric acid transport | Urate [extracellular space] ⇌ Urate [periplasm] | several | - | - | -
Uracil transport via diffusion (extracellular to periplasm) | Uracil [extracellular space] ⇌ Uracil [periplasm] | several | - | - | -
L-valine transport via diffusion (extracellular to periplasm) | L-Valine [extracellular space] ⇌ L-Valine [periplasm] | several | - | - | -
Xanthine transport via diffusion (extracellular to periplasm) | Xanthine [extracellular space] ⇌ Xanthine [periplasm] | several | - | - | -
D-xylose transport via diffusion (extracellular to periplasm) | D-Xylose [extracellular space] ⇌ D-Xylose [periplasm] | several | - | - | -

Subsystem: Transport, Outer Membrane Porin